Biosynthesis of various plant secondary metabolites - Pseudoalteromonas translucida TAC125
KEGG pathway pha00999
Organism: Pseudoalteromonas translucida TAC125 (Prokaryotes > Bacteria > other Gammaproteobacteria > Pseudoalteromonas)
Genes are placed on KEGG's reference pathway by orthology. The organism may not use every step.
Class: Metabolism > Biosynthesis of other secondary metabolites

Reactions:
- L-Methionine => S-Adenosyl-L-methionine. Orthophosphate + Diphosphate + S-Adenosyl-L-methionine <=> ATP + L-Methionine + H2O (R00177, EC 2.5.1.6). Catalysed by S-adenosylmethionine synthetase: metK (PSHAa0670).
- 3-Dehydroshikimate => 3,5-Dehydroshikimate. 3-Dehydroshikimate + NADP+ <=> 3,5-Dehydroshikimate + NADPH + H+ (R12885, EC 1.1.1.25). Catalysed by shikimate dehydrogenase: aroE (PSHAa0031).
